Path2Models BMID000000141676: Valine, leucine and isoleucine biosynthesis
Organism: Pasteurella multocida (strain Pm70)
24 reactions and 13 genes.
The model assigns no subsystems; reactions are grouped by the KEGG pathway of their KEGG reaction, so a group may be only a fragment of its pathway. Arrows are two-way because the pipeline did not curate directions.

reaction | equation | compartment | EC | gene rule | PMID
R03898 | H2O + citraconate(2-) ⇌ D-erythro-3-methylmalate(2-) | intracellular | 4.2.1.35 | PM1959 or PM1960 | -
(2R,3S)-3-methylmalate:NAD+ oxidoreductase | NADH(2-) + CO(2) + 2-oxobutanoate ⇌ D-erythro-3-methylmalate(2-) + NAD(+) | intracellular | 1.1.1.85, 1.1.1.n5 | PM1961 | -
3-Isopropylmalate:NAD+ oxidoreductase | H(+) + NADH(2-) + (2S)-2-isopropyl-3-oxosuccinate(2-) ⇌ NAD(+) + (2R,3S)-3-isopropylmalate(2-) | intracellular | 1.1.1.85 | PM1961 | -
3-Isopropylmalate hydro-lyase | (2R,3S)-3-isopropylmalate(2-) ⇌ 2-isopropylmaleate(2-) + H2O | intracellular | 4.2.1.33 | PM1959 or PM1960 | -
2-Isopropylmalate hydro-lyase | (2S)-2-isopropylmalate(2-) ⇌ 2-isopropylmaleate(2-) + H2O | intracellular | 4.2.1.33 | PM1959 or PM1960 | -
L-leucine:NAD+ oxidoreductase (deaminating) | H(+) + NADH(2-) + NH4(+) + 4-methyl-2-oxopentanoate ⇌ L-leucine zwitterion + H2O + NAD(+) | intracellular | 1.4.1.9 | PM0566 | -
L-Leucine:2-oxoglutarate aminotransferase | 4-methyl-2-oxopentanoate + L-glutamate ⇌ L-leucine zwitterion + 2-oxoglutarate | intracellular | 2.6.1.42, 2.6.1.6, 2.6.1.67 | PM0566 | -
L-Valine:2-oxoglutarate aminotransferase | 3-methyl-2-oxobutanoate + L-glutamate ⇌ L-valine zwitterion + 2-oxoglutarate | intracellular | 2.6.1.42, 2.6.1.6 | PM0566 or PM0052 | -
L-Isoleucine:2-oxoglutarate aminotransferase | 2-oxoglutarate + L-isoleucine zwitterion ⇌ (S)-3-methyl-2-oxovalerate + L-glutamate | intracellular | 2.6.1.42, 2.6.1.67 | PM0566 | -
(R)-2,3-Dihydroxy-3-methylpentanoate hydro-lyase | H2O + (S)-3-methyl-2-oxovalerate ⇌ (2R,3R)-2,3-dihydroxy-3-methylpentanoate | intracellular | 4.2.1.9 | PM1625 | -
(R)-2,3-Dihydroxy-3-methylpentanoate:NADP+ oxidoreductase (isomerizing) | H(+) + (R)-3-hydroxy-3-methyl-2-oxopentanoate + NADPH ⇌ (2R,3R)-2,3-dihydroxy-3-methylpentanoate + NADP(+) | intracellular | 1.1.1.86 | PM1284 | -
(R)-2,3-Dihydroxy-3-methylbutanoate:NADP+ oxidoreductase (isomerizing) | H(+) + 3-hydroxy-3-methyl-2-oxobutanoate + NADPH ⇌ NADP(+) + 2,3-dihydroxy-3-methylbutanoate | intracellular | 1.1.1.86 | PM1284 | -
2,3-Dihydroxy-3-methylbutanoate hydro-lyase | 2,3-dihydroxy-3-methylbutanoate ⇌ H2O + 3-methyl-2-oxobutanoate | intracellular | 4.2.1.9 | PM1625 | -
acetyl-CoA:3-methyl-2-oxobutanoate C-acetyltransferase (thioester-hydrolysing, carboxymethyl-forming) | H2O + acetyl-CoA(4-) + 3-methyl-2-oxobutanoate ⇌ H(+) + CoA + (2S)-2-isopropylmalate(2-) | intracellular | 2.3.3.13, 4.1.3.12 | PM1962 | -
L-Valine:pyruvate aminotransferase | 3-methyl-2-oxobutanoate + L-alanine zwitterion ⇌ L-valine zwitterion + pyruvate | intracellular | 2.6.1.66 | PM0052 or PM0566 | -
pyruvate:2-oxobutanoate acetaldehydetransferase (decarboxylating) | H(+) + 2-oxobutanoate + pyruvate ⇌ (S)-2-hydroxy-2-ethyl-3-oxobutanoate + CO(2) | intracellular | 2.2.1.6, 4.1.3.18 | PM0869 or PM0870 or PM1627 or PM1628 | -
(S)-2-Aceto-2-hydroxybutanoate:NADP+ oxidoreductase (isomerizing) | (S)-2-hydroxy-2-ethyl-3-oxobutanoate ⇌ (R)-3-hydroxy-3-methyl-2-oxopentanoate | intracellular | 1.1.1.86, 5.4.99.3 | PM1284 | -
pyruvate:pyruvate acetaldehydetransferase (decarboxylating) | H(+) + 2 pyruvate ⇌ CO(2) + 2-acetyllactate | intracellular | 2.2.1.6, 4.1.3.18 | PM0869 or PM0870 or PM1627 or PM1628 | -
2-Acetolactate methylmutase | 3-hydroxy-3-methyl-2-oxobutanoate ⇌ 2-acetyllactate | intracellular | 1.1.1.86, 5.4.99.3 | PM1284 | -
R01652 | H(+) + (2S)-2-isopropyl-3-oxosuccinate(2-) ⇌ CO(2) + 4-methyl-2-oxopentanoate | intracellular | 1.1.1.85 | PM1961 | -
L-Valine:NAD+ oxidoreductase(deaminating) | H(+) + NADH(2-) + NH4(+) + 3-methyl-2-oxobutanoate ⇌ L-valine zwitterion + H2O + NAD(+) | intracellular | 1.4.1.23, 1.4.1.9 | PM0052 or PM0566 | -
L-Isoleucine:NAD+ oxidoreductase(deaminating) | H2O + L-isoleucine zwitterion + NAD(+) ⇌ H(+) + NADH(2-) + NH4(+) + (S)-3-methyl-2-oxovalerate | intracellular | 1.4.1.9 | PM0566 | -
L-threonine ammonia-lyase (2-oxobutanoate-forming) | NH4(+) + 2-oxobutanoate ⇌ L-threonine zwitterion | intracellular | 4.3.1.19 | PM1624 | -
(R)-2-Methylmalate hydro-lyase | H2O + citraconate(2-) ⇌ D-citramalate(2-) | intracellular | 4.2.1.35 | PM1959 or PM1960 | -

Genes: PM1624, PM0566, PM0052, PM1959, PM1960, PM1961, PM1284, PM1962, PM1625, PM0869, PM0870, PM1627, PM1628